# Valine, leucine and isoleucine degradation - Escherichia coli B REL606
KEGG pathway ebr00280
Organism: Escherichia coli B REL606 (Prokaryotes > Bacteria > Enterobacteria > Escherichia)
Genes are placed on KEGG's reference pathway by orthology. The organism may not use every step.
Class: Metabolism > Amino acid metabolism

Reactions
L-Leucine <=> 4-Methyl-2-oxopentanoate. L-Leucine + 2-Oxoglutarate <=> 4-Methyl-2-oxopentanoate + L-Glutamate (R01090, EC 2.6.1.42). Catalysed by branched-chain amino acid aminotransferase: ilvE (ECB_03648).
Enzyme N6-(dihydrolipoyl)lysine => Enzyme N6-(lipoyl)lysine. Enzyme N6-(dihydrolipoyl)lysine + NAD+ <=> Enzyme N6-(lipoyl)lysine + NADH + H+ (R07618, EC 1.8.1.4). Catalysed by dihydrolipoyl dehydrogenase: lpdA (ECB_00115).
(R)-Methylmalonyl-CoA <=> Succinyl-CoA (R00833, EC 5.4.99.2). Catalysed by methylmalonyl-CoA mutase: sbm (ECB_02748).
2-Methylbut-2-enoyl-CoA => (2S,3S)-3-Hydroxy-2-methylbutanoyl-CoA. (2S,3S)-3-Hydroxy-2-methylbutanoyl-CoA <=> 2-Methylbut-2-enoyl-CoA + H2O (R04204, EC 4.2.1.17). Catalysed by 3-hydroxyacyl-CoA dehydrogenase / enoyl-CoA hydratase / 3-hydroxybutyryl-CoA epimerase: yfcX (ECB_02265); 3-hydroxyacyl-CoA dehydrogenase / enoyl-CoA hydratase / 3-hydroxybutyryl-CoA epimerase / enoyl-CoA isomerase: fadB (ECB_03737).
(2S,3S)-3-Hydroxy-2-methylbutanoyl-CoA <=> 2-Methylacetoacetyl-CoA. (2S,3S)-3-Hydroxy-2-methylbutanoyl-CoA + NAD+ <=> 2-Methylacetoacetyl-CoA + NADH + H+ (R04203, EC 1.1.1.35). Catalysed by 3-hydroxyacyl-CoA dehydrogenase / enoyl-CoA hydratase / 3-hydroxybutyryl-CoA epimerase: yfcX; 3-hydroxyacyl-CoA dehydrogenase / enoyl-CoA hydratase / 3-hydroxybutyryl-CoA epimerase / enoyl-CoA isomerase: fadB.
2-Methylacetoacetyl-CoA => Propanoyl-CoA + Acetyl-CoA. Propanoyl-CoA + Acetyl-CoA <=> CoA + 2-Methylacetoacetyl-CoA (R00927, EC 2.3.1.16). Catalysed by acetyl-CoA acyltransferase: yfcY (ECB_02266), fadA (ECB_03736).
Acetyl-CoA <=> Acetoacetyl-CoA. 2 Acetyl-CoA <=> CoA + Acetoacetyl-CoA (R00238, EC 2.3.1.16, 2.3.1.9). Catalysed by acetyl-CoA C-acetyltransferase: atoB (ECB_02151), yqeF (ECB_02692); acetyl-CoA acyltransferase: yfcY, fadA.
2-Methylprop-2-enoyl-CoA => (S)-3-Hydroxyisobutyryl-CoA. 2-Methylprop-2-enoyl-CoA + H2O <=> (S)-3-Hydroxyisobutyryl-CoA (R04224, EC 4.2.1.17). Catalysed by 3-hydroxyacyl-CoA dehydrogenase / enoyl-CoA hydratase / 3-hydroxybutyryl-CoA epimerase: yfcX; 3-hydroxyacyl-CoA dehydrogenase / enoyl-CoA hydratase / 3-hydroxybutyryl-CoA epimerase / enoyl-CoA isomerase: fadB.
3-Methylcrotonyl-CoA <=> 3-Hydroxyisovaleryl-CoA. 3-Hydroxyisovaleryl-CoA <=> 3-Methylcrotonyl-CoA + H2O (R04137, EC 4.2.1.17). Catalysed by 3-hydroxyacyl-CoA dehydrogenase / enoyl-CoA hydratase / 3-hydroxybutyryl-CoA epimerase: yfcX; 3-hydroxyacyl-CoA dehydrogenase / enoyl-CoA hydratase / 3-hydroxybutyryl-CoA epimerase / enoyl-CoA isomerase: fadB.
L-Valine <=> 3-Methyl-2-oxobutanoic acid. L-Valine + 2-Oxoglutarate <=> 3-Methyl-2-oxobutanoic acid + L-Glutamate (R01214, EC 2.6.1.42). Catalysed by branched-chain amino acid aminotransferase: ilvE.
L-Isoleucine <=> (S)-3-Methyl-2-oxopentanoic acid. L-Isoleucine + 2-Oxoglutarate <=> (S)-3-Methyl-2-oxopentanoic acid + L-Glutamate (R02199, EC 2.6.1.42). Catalysed by branched-chain amino acid aminotransferase: ilvE.
L-3-Aminoisobutanoate <=> (S)-Methylmalonate semialdehyde. L-3-Aminoisobutanoate + 2-Oxoglutarate <=> (S)-Methylmalonate semialdehyde + L-Glutamate (R04188, EC 2.6.1.22). Catalysed by 4-aminobutyrate aminotransferase / (S)-3-amino-2-methylpropionate transaminase / 5-aminovalerate transaminase: gabT (ECB_02518).
